One subsystem of Diaphorobacter-nitroreducens (paromita98/RECONSTRUCTION-OF-GENOME-SCALE-METABOLIC-MODEL), a genome-scale metabolic model of Diaphorobacter nitroreducens: 8 reactions.

1. D-Alanine:2-oxoglutarate aminotransferase, EC 2.6.1.21, 2.6.1.10
   2-Oxoglutarate + D-Alanine <=> Pyruvate + D-Glutamate  (cytosol)
   KEGG R01148; MetaNetX MNXR95696

2. D-Phenylalanine:2-oxoglutarate aminotransferase, EC 2.6.1.21, 2.6.1.10
   2-Oxoglutarate + D-Phenylalanine <=> D-Glutamate + Phenylpyruvate  (cytosol)
   MetaNetX MNXR107066

3. D-Aspartate:2-oxoglutarate aminotransferase, EC 2.6.1.21, 2.6.1.10
   4-Hydroxy-2-oxoglutarate + D-Aspartate <=> Oxaloacetate + 4-Hydroxy-L-glutamate  (cytosol)

4. D-Ornithine:2-oxoglutarate aminotransferase, EC 2.6.1.21, 2.6.1.10
   2-Oxo acid + D-Ornithine <=> H+ + 2-Oxo-5-aminovalerate + D-Amino acid  (cytosol)
   KEGG R02459; MetaNetX MNXR107521

5. D-Arginine:2-oxoglutarate aminotransferase, EC 2.6.1.21, 2.6.1.10
   2-Oxo acid + D-Arginine <=> H+ + D-Amino acid + 2-Oxo-5-guanidinopentanoate  (cytosol)
   KEGG R02924; MetaNetX MNXR107829

6. D-Lysine:2-oxocarboxylate aminotransferase, EC 2.6.1.21, 2.6.1.10
   2-Oxo acid + D-Lysine <=> H+ + D-Amino acid + 2-Oxo-6-aminocaproate  (cytosol)
   KEGG R02851; MetaNetX MNXR107776

7. D-Lysine:2-oxoglutarate aminotransferase, EC 2.6.1.21, 2.6.1.10
   2-Oxoglutarate + D-Lysine <=> L-Glutamate + 2-Oxo-6-aminocaproate  (cytosol)

8. D-Alanine:2-oxoglutarate aminotransferase, EC 2.6.1.21, 2.6.1.10
   D-Alanine + Crosslinked peptideglycan <=> Murein  (cytosol)

Subsystem: PWY-8448